Pathway: Biosynthesis of secondary metabolites - Maridesulfovibrio salexigens (part 1 of 2)
KEGG pathway dsa01110
Organism: Maridesulfovibrio salexigens (Prokaryotes > Bacteria > Thermodesulfobacteriota > Maridesulfovibrio)
Projected from a reference pathway through KEGG orthologs, so not all of it need apply to this organism.
Class: Pathway map

Valine/isoleucine biosynthesis, pyruvate => valine / 2-oxobutanoate => isoleucine (module M00019, complete in this genome):
(1) Pyruvate <=> (S)-2-Acetolactate. (S)-2-Acetolactate + CO2 <=> 2 Pyruvate (R00226, EC 2.2.1.6). Catalysed by acetolactate synthase I/II/III large subunit: Desal_1769, Desal_2398; acetolactate synthase I/III small subunit: Desal_1479, Desal_1770, Desal_2397.
(2) (S)-2-Acetolactate <=> 3-Hydroxy-3-methyl-2-oxobutanoic acid (R05071, EC 1.1.1.86). Catalysed by ketol-acid reductoisomerase: Desal_2396.
(3) 3-Hydroxy-3-methyl-2-oxobutanoic acid <=> (R)-2,3-Dihydroxy-3-methylbutanoate. (R)-2,3-Dihydroxy-3-methylbutanoate + NADP+ <=> 3-Hydroxy-3-methyl-2-oxobutanoic acid + NADPH + H+ (R04440, EC 1.1.1.86). Catalysed by ketol-acid reductoisomerase: Desal_2396.
- Alternative to steps 2-3: (S)-2-Acetolactate => (R)-2,3-Dihydroxy-3-methylbutanoate. (R)-2,3-Dihydroxy-3-methylbutanoate + NADP+ <=> (S)-2-Acetolactate + NADPH + H+ (R04439, EC 1.1.1.86). Catalysed by ketol-acid reductoisomerase: Desal_2396.
(4) (R)-2,3-Dihydroxy-3-methylbutanoate <=> 3-Methyl-2-oxobutanoic acid. (R)-2,3-Dihydroxy-3-methylbutanoate <=> 3-Methyl-2-oxobutanoic acid + H2O (R04441, EC 4.2.1.9). Catalysed by dihydroxy-acid dehydratase: Desal_3776.
(5) 3-Methyl-2-oxobutanoic acid <=> L-Valine. L-Valine + 2-Oxoglutarate <=> 3-Methyl-2-oxobutanoic acid + L-Glutamate (R01214, EC 2.6.1.42). Catalysed by branched-chain amino acid aminotransferase: Desal_2302, Desal_2437.
(6) New starting compound: 2-Oxobutanoate <=> (S)-2-Aceto-2-hydroxybutanoate. Pyruvate + 2-Oxobutanoate <=> (S)-2-Aceto-2-hydroxybutanoate + CO2 (R08648, EC 2.2.1.6). Catalysed by acetolactate synthase I/II/III large subunit: Desal_1769, Desal_2398; acetolactate synthase I/III small subunit: Desal_1479, Desal_1770, Desal_2397.
(7) (S)-2-Aceto-2-hydroxybutanoate <=> (R)-3-Hydroxy-3-methyl-2-oxopentanoate (R05069, EC 1.1.1.86). Catalysed by ketol-acid reductoisomerase: Desal_2396.
(8) (R)-3-Hydroxy-3-methyl-2-oxopentanoate <=> (R)-2,3-Dihydroxy-3-methylpentanoate. (R)-2,3-Dihydroxy-3-methylpentanoate + NADP+ <=> (R)-3-Hydroxy-3-methyl-2-oxopentanoate + NADPH + H+ (R05068, EC 1.1.1.86). Catalysed by ketol-acid reductoisomerase: Desal_2396.
(9) (R)-2,3-Dihydroxy-3-methylpentanoate <=> (S)-3-Methyl-2-oxopentanoic acid. (R)-2,3-Dihydroxy-3-methylpentanoate <=> (S)-3-Methyl-2-oxopentanoic acid + H2O (R05070, EC 4.2.1.9). Catalysed by dihydroxy-acid dehydratase: Desal_3776.
(10) (S)-3-Methyl-2-oxopentanoic acid <=> L-Isoleucine. L-Isoleucine + 2-Oxoglutarate <=> (S)-3-Methyl-2-oxopentanoic acid + L-Glutamate (R02199, EC 2.6.1.42). Catalysed by branched-chain amino acid aminotransferase: Desal_2302, Desal_2437.

C5 isoprenoid biosynthesis, non-mevalonate pathway (module M00096, complete in this genome):
(1) D-Glyceraldehyde 3-phosphate + Pyruvate <=> 1-Deoxy-D-xylulose 5-phosphate. Pyruvate + D-Glyceraldehyde 3-phosphate <=> 1-Deoxy-D-xylulose 5-phosphate + CO2 (R05636, EC 2.2.1.7). Catalysed by 1-deoxy-D-xylulose-5-phosphate synthase: Desal_0740.
(2) 1-Deoxy-D-xylulose 5-phosphate <=> 2-C-Methyl-D-erythritol 4-phosphate. 2-C-Methyl-D-erythritol 4-phosphate + NADP+ <=> 1-Deoxy-D-xylulose 5-phosphate + NADPH + H+ (R05688, EC 1.1.1.267). Catalysed by 1-deoxy-D-xylulose-5-phosphate reductoisomerase: Desal_1253.
(3) 2-C-Methyl-D-erythritol 4-phosphate <=> 4-(Cytidine 5'-diphospho)-2-C-methyl-D-erythritol. 2-C-Methyl-D-erythritol 4-phosphate + CTP <=> 4-(Cytidine 5'-diphospho)-2-C-methyl-D-erythritol + Diphosphate (R05633, EC 2.7.7.60). Catalysed by 2-C-methyl-D-erythritol 4-phosphate cytidylyltransferase / 2-C-methyl-D-erythritol 2,4-cyclodiphosphate synthase: Desal_3358.
(4) 4-(Cytidine 5'-diphospho)-2-C-methyl-D-erythritol <=> 2-Phospho-4-(cytidine 5'-diphospho)-2-C-methyl-D-erythritol. 4-(Cytidine 5'-diphospho)-2-C-methyl-D-erythritol + ATP <=> 2-Phospho-4-(cytidine 5'-diphospho)-2-C-methyl-D-erythritol + ADP (R05634, EC 2.7.1.148). Catalysed by 4-diphosphocytidyl-2-C-methyl-D-erythritol kinase: Desal_2924.
(5) 2-Phospho-4-(cytidine 5'-diphospho)-2-C-methyl-D-erythritol <=> 2-C-Methyl-D-erythritol 2,4-cyclodiphosphate. 2-Phospho-4-(cytidine 5'-diphospho)-2-C-methyl-D-erythritol <=> 2-C-Methyl-D-erythritol 2,4-cyclodiphosphate + CMP (R05637, EC 4.6.1.12). Catalysed by 2-C-methyl-D-erythritol 4-phosphate cytidylyltransferase / 2-C-methyl-D-erythritol 2,4-cyclodiphosphate synthase: Desal_3358.
(6) 2-C-Methyl-D-erythritol 2,4-cyclodiphosphate <=> 1-Hydroxy-2-methyl-2-butenyl 4-diphosphate. 2-C-Methyl-D-erythritol 2,4-cyclodiphosphate + 2 Reduced ferredoxin <=> 1-Hydroxy-2-methyl-2-butenyl 4-diphosphate + H2O + 2 Oxidized ferredoxin (R08689, EC 1.17.7.1). Catalysed by (E)-4-hydroxy-3-methylbut-2-enyl-diphosphate synthase: Desal_0734. Alternatively: 1-Hydroxy-2-methyl-2-butenyl 4-diphosphate + H2O + Oxidized flavodoxin <=> 2-C-Methyl-D-erythritol 2,4-cyclodiphosphate + Reduced flavodoxin (R10859, EC 1.17.7.3). Catalysed by (E)-4-hydroxy-3-methylbut-2-enyl-diphosphate synthase: Desal_0734.
(7) 1-Hydroxy-2-methyl-2-butenyl 4-diphosphate <=> Isopentenyl diphosphate. 1-Hydroxy-2-methyl-2-butenyl 4-diphosphate + 2 Reduced ferredoxin + 2 H+ <=> Isopentenyl diphosphate + 2 Oxidized ferredoxin + H2O (R05884, EC 1.17.7.4). Catalysed by 4-hydroxy-3-methylbut-2-en-1-yl diphosphate reductase: Desal_2767.
(8) Isopentenyl diphosphate <=> Dimethylallyl diphosphate (R01123, EC 5.3.3.2). Catalysed by isopentenyl-diphosphate Delta-isomerase: Desal_1933.

Lysine biosynthesis, DAP aminotransferase pathway, aspartate => lysine (module M00527, complete in this genome):
(1) L-Aspartate <=> 4-Phospho-L-aspartate. ATP + L-Aspartate <=> ADP + 4-Phospho-L-aspartate (R00480, EC 2.7.2.4). Catalysed by aspartate kinase: Desal_1997.
(2) 4-Phospho-L-aspartate <=> L-Aspartate 4-semialdehyde. L-Aspartate 4-semialdehyde + Orthophosphate + NADP+ <=> 4-Phospho-L-aspartate + NADPH + H+ (R02291, EC 1.2.1.11). Catalysed by aspartate-semialdehyde dehydrogenase: Desal_2301.
(3) L-Aspartate 4-semialdehyde <=> (2S,4S)-4-Hydroxy-2,3,4,5-tetrahydrodipicolinate. L-Aspartate 4-semialdehyde + Pyruvate <=> (2S,4S)-4-Hydroxy-2,3,4,5-tetrahydrodipicolinate + H2O (R10147, EC 4.3.3.7). Catalysed by 4-hydroxy-tetrahydrodipicolinate synthase: Desal_1588.
(4) (2S,4S)-4-Hydroxy-2,3,4,5-tetrahydrodipicolinate <=> 2,3,4,5-Tetrahydrodipicolinate. 2,3,4,5-Tetrahydrodipicolinate + NAD+ + H2O <=> (2S,4S)-4-Hydroxy-2,3,4,5-tetrahydrodipicolinate + NADH + H+ (R04198, EC 1.17.1.8). Catalysed by 4-hydroxy-tetrahydrodipicolinate reductase: Desal_1837. Alternatively: 2,3,4,5-Tetrahydrodipicolinate + NADP+ + H2O <=> (2S,4S)-4-Hydroxy-2,3,4,5-tetrahydrodipicolinate + NADPH + H+ (R04199, EC 1.17.1.8). Catalysed by 4-hydroxy-tetrahydrodipicolinate reductase: Desal_1837.
(5) 2,3,4,5-Tetrahydrodipicolinate <=> LL-2,6-Diaminoheptanedioate. LL-2,6-Diaminoheptanedioate + 2-Oxoglutarate <=> 2,3,4,5-Tetrahydrodipicolinate + L-Glutamate + H2O (R07613, EC 2.6.1.83). Catalysed by LL-diaminopimelate aminotransferase: Desal_1952.
(6) LL-2,6-Diaminoheptanedioate <=> meso-2,6-Diaminoheptanedioate (R02735, EC 5.1.1.7). Catalysed by diaminopimelate epimerase: Desal_3708.
(7) meso-2,6-Diaminoheptanedioate <=> L-Lysine. meso-2,6-Diaminoheptanedioate <=> L-Lysine + CO2 (R00451, EC 4.1.1.20). Catalysed by diaminopimelate decarboxylase: Desal_1960.

Tryptophan biosynthesis, chorismate => tryptophan (module M00023, complete in this genome):
(1) Chorismate <=> Anthranilate. Chorismate + Ammonia <=> Anthranilate + Pyruvate + H2O (R00985, EC 4.1.3.27). Catalysed by anthranilate synthase component I: Desal_3060; anthranilate synthase component II: Desal_3059. Alternatively: Chorismate + L-Glutamine <=> Anthranilate + Pyruvate + L-Glutamate (R00986, EC 4.1.3.27). Catalysed by anthranilate synthase component I: Desal_3060; anthranilate synthase component II: Desal_3059.
(2) Anthranilate <=> N-(5-Phospho-D-ribosyl)anthranilate. N-(5-Phospho-D-ribosyl)anthranilate + Diphosphate <=> Anthranilate + 5-Phospho-alpha-D-ribose 1-diphosphate (R01073, EC 2.4.2.18). Catalysed by anthranilate phosphoribosyltransferase: Desal_3058.
(3) N-(5-Phospho-D-ribosyl)anthranilate <=> 1-(2-Carboxyphenylamino)-1-deoxy-D-ribulose 5-phosphate (R03509, EC 5.3.1.24). Catalysed by phosphoribosylanthranilate isomerase: Desal_3056.
(4) 1-(2-Carboxyphenylamino)-1-deoxy-D-ribulose 5-phosphate <=> Indoleglycerol phosphate. 1-(2-Carboxyphenylamino)-1-deoxy-D-ribulose 5-phosphate <=> Indoleglycerol phosphate + CO2 + H2O (R03508, EC 4.1.1.48). Catalysed by indole-3-glycerol phosphate synthase: Desal_3057.
(5) Indoleglycerol phosphate <=> L-Tryptophan. L-Serine + Indoleglycerol phosphate <=> L-Tryptophan + D-Glyceraldehyde 3-phosphate + H2O (R02722, EC 4.2.1.20). Catalysed by tryptophan synthase alpha chain: Desal_3054; tryptophan synthase beta chain: Desal_3010, Desal_3055.

Leucine biosynthesis, 2-oxoisovalerate => 2-oxoisocaproate (module M00432, complete in this genome):
(1) 3-Methyl-2-oxobutanoic acid + Acetyl-CoA <=> alpha-Isopropylmalate. alpha-Isopropylmalate + CoA <=> Acetyl-CoA + 3-Methyl-2-oxobutanoic acid + H2O (R01213, EC 2.3.3.13). Catalysed by 2-isopropylmalate synthase: Desal_1582, Desal_1998.
(2) alpha-Isopropylmalate <=> (2R,3S)-3-Isopropylmalate. alpha-Isopropylmalate <=> 2-Isopropylmaleate + H2O (R03968, EC 4.2.1.33). Catalysed by 3-isopropylmalate/(R)-2-methylmalate dehydratase large subunit: Desal_1583; 3-isopropylmalate/(R)-2-methylmalate dehydratase small subunit: Desal_1584. Then: (2R,3S)-3-Isopropylmalate <=> 2-Isopropylmaleate + H2O (R04001, EC 4.2.1.33). Catalysed by 3-isopropylmalate/(R)-2-methylmalate dehydratase large subunit: Desal_1583; 3-isopropylmalate/(R)-2-methylmalate dehydratase small subunit: Desal_1584.
(3) (2R,3S)-3-Isopropylmalate => 4-Methyl-2-oxopentanoate. (2R,3S)-3-Isopropylmalate + NAD+ <=> (2S)-2-Isopropyl-3-oxosuccinate + NADH + H+ (R04426, EC 1.1.1.85). Catalysed by 3-isopropylmalate dehydrogenase: Desal_1585. Then: 4-Methyl-2-oxopentanoate + CO2 <=> (2S)-2-Isopropyl-3-oxosuccinate (R01652). Non-enzymatic.

dTDP-L-Rha biosynthesis, Glc-1P => dTDP-L-Rha (module M00793, complete in this genome):
(1) D-Glucose 1-phosphate <=> dTDP-glucose. dTTP + D-Glucose 1-phosphate <=> Diphosphate + dTDP-glucose (R02328, EC 2.7.7.24). Catalysed by glucose-1-phosphate thymidylyltransferase: Desal_2624.
(2) dTDP-glucose <=> dTDP-4-oxo-6-deoxy-D-glucose. dTDP-glucose <=> dTDP-4-oxo-6-deoxy-D-glucose + H2O (R06513, EC 4.2.1.46). Catalysed by dTDP-glucose 4,6-dehydratase: Desal_1645.
(3) dTDP-4-oxo-6-deoxy-D-glucose <=> dTDP-4-dehydro-beta-L-rhamnose (R06514, EC 5.1.3.13). Catalysed by dTDP-4-dehydrorhamnose 3,5-epimerase: Desal_1041.
(4) dTDP-4-dehydro-beta-L-rhamnose <=> dTDP-L-rhamnose. dTDP-L-rhamnose + NADP+ <=> dTDP-4-dehydro-beta-L-rhamnose + NADPH + H+ (R02777, EC 1.1.1.133). Catalysed by dTDP-4-dehydrorhamnose reductase: Desal_0553, Desal_1644.

C10-C20 isoprenoid biosynthesis, bacteria (module M00364, complete in this genome):
(1) Dimethylallyl diphosphate + Isopentenyl diphosphate <=> Geranyl diphosphate. Dimethylallyl diphosphate + Isopentenyl diphosphate <=> Diphosphate + Geranyl diphosphate (R01658, EC 2.5.1.1). Catalysed by geranylgeranyl diphosphate synthase, type II: Desal_0739.
(2) Geranyl diphosphate + Isopentenyl diphosphate <=> trans,trans-Farnesyl diphosphate. Geranyl diphosphate + Isopentenyl diphosphate <=> Diphosphate + trans,trans-Farnesyl diphosphate (R02003, EC 2.5.1.10). Catalysed by geranylgeranyl diphosphate synthase, type II: Desal_0739.
(3) trans,trans-Farnesyl diphosphate + Isopentenyl diphosphate <=> Geranylgeranyl diphosphate. trans,trans-Farnesyl diphosphate + Isopentenyl diphosphate <=> Diphosphate + Geranylgeranyl diphosphate (R02061, EC 2.5.1.29). Catalysed by geranylgeranyl diphosphate synthase, type II: Desal_0739.

Heme biosynthesis, archaea, siroheme => heme (module M00847, complete in this genome):
(1) Siroheme <=> 12,18-Didecarboxysiroheme. Siroheme <=> 12,18-Didecarboxysiroheme + 2 CO2 (R12000, EC 4.1.1.111). Catalysed by siroheme decarboxylase: Desal_0752, Desal_1239.
(2) 12,18-Didecarboxysiroheme <=> Fe-coproporphyrin III (R12001). Catalysed by Fe-coproporphyrin III synthase: Desal_1242.
(3) Fe-coproporphyrin III <=> Heme. Fe-coproporphyrin III + 2 S-Adenosyl-L-methionine <=> Heme + 2 CO2 + 2 5'-Deoxyadenosine + 2 L-Methionine (R12002, EC 1.3.98.6). Catalysed by AdoMet-dependent heme synthase: Desal_1240.

Cysteine biosynthesis, serine => cysteine (module M00021, complete in this genome):
(1) L-Serine <=> O-Acetyl-L-serine. L-Serine + Acetyl-CoA <=> O-Acetyl-L-serine + CoA (R00586, EC 2.3.1.30). Catalysed by serine O-acetyltransferase: Desal_0137.
(2) O-Acetyl-L-serine + Hydrogen sulfide <=> L-Cysteine. O-Acetyl-L-serine + Hydrogen sulfide <=> L-Cysteine + Acetate (R00897, EC 2.5.1.47). Catalysed by cysteine synthase: Desal_0136.

Riboflavin biosynthesis, plants and bacteria, GTP => riboflavin/FMN/FAD (module M00125, partly present):
(1) GTP <=> 2,5-Diamino-6-(5-phospho-D-ribosylamino)pyrimidin-4(3H)-one. GTP + 4 H2O <=> Formate + 2,5-Diamino-6-(5-phospho-D-ribosylamino)pyrimidin-4(3H)-one + 2 Orthophosphate (R00425, EC 3.5.4.25). Catalysed by 3,4-dihydroxy 2-butanone 4-phosphate synthase / GTP cyclohydrolase II: Desal_0653.
(2) 2,5-Diamino-6-(5-phospho-D-ribosylamino)pyrimidin-4(3H)-one <=> 5-Amino-6-(5'-phosphoribosylamino)uracil. 2,5-Diamino-6-(5-phospho-D-ribosylamino)pyrimidin-4(3H)-one + H2O <=> 5-Amino-6-(5'-phosphoribosylamino)uracil + Ammonia (R03459, EC 3.5.4.26). Catalysed by diaminohydroxyphosphoribosylaminopyrimidine deaminase / 5-amino-6-(5-phosphoribosylamino)uracil reductase: Desal_0655.
(3) 5-Amino-6-(5'-phosphoribosylamino)uracil <=> 5-Amino-6-(5'-phospho-D-ribitylamino)uracil. 5-Amino-6-(5'-phospho-D-ribitylamino)uracil + NADP+ <=> 5-Amino-6-(5'-phosphoribosylamino)uracil + NADPH + H+ (R03458, EC 1.1.1.193). Catalysed by diaminohydroxyphosphoribosylaminopyrimidine deaminase / 5-amino-6-(5-phosphoribosylamino)uracil reductase: Desal_0655.
(4) 5-Amino-6-(5'-phospho-D-ribitylamino)uracil <=> 5-Amino-6-(1-D-ribitylamino)uracil. Reaction R07280. No gene is listed for this step.
(5) New starting compound: D-Ribulose 5-phosphate <=> L-3,4-Dihydroxybutan-2-one 4-phosphate. D-Ribulose 5-phosphate <=> L-3,4-Dihydroxybutan-2-one 4-phosphate + Formate (R07281, EC 4.1.99.12). Catalysed by 3,4-dihydroxy 2-butanone 4-phosphate synthase: Desal_2097; 3,4-dihydroxy 2-butanone 4-phosphate synthase / GTP cyclohydrolase II: Desal_0653.
(6) 5-Amino-6-(1-D-ribitylamino)uracil + L-3,4-Dihydroxybutan-2-one 4-phosphate <=> 6,7-Dimethyl-8-(D-ribityl)lumazine. 5-Amino-6-(1-D-ribitylamino)uracil + L-3,4-Dihydroxybutan-2-one 4-phosphate <=> 6,7-Dimethyl-8-(D-ribityl)lumazine + 2 H2O + Orthophosphate (R04457, EC 2.5.1.78). Catalysed by 6,7-dimethyl-8-ribityllumazine synthase: Desal_0652.
(7) 6,7-Dimethyl-8-(D-ribityl)lumazine <=> Riboflavin. 2 6,7-Dimethyl-8-(D-ribityl)lumazine <=> Riboflavin + 5-Amino-6-(1-D-ribitylamino)uracil (R00066, EC 2.5.1.9). Catalysed by riboflavin synthase: Desal_0654.
(8) Riboflavin <=> FMN. ATP + Riboflavin <=> ADP + FMN (R00549, EC 2.7.1.26). Catalysed by riboflavin kinase / FMN adenylyltransferase: Desal_2931.
(9) FMN <=> FAD. ATP + FMN <=> Diphosphate + FAD (R00161, EC 2.7.7.2). Catalysed by riboflavin kinase / FMN adenylyltransferase: Desal_2931.

Histidine biosynthesis, PRPP => histidine (module M00026, partly present):
(1) 5-Phospho-alpha-D-ribose 1-diphosphate <=> 1-(5-Phospho-D-ribosyl)-ATP. 1-(5-Phospho-D-ribosyl)-ATP + Diphosphate <=> ATP + 5-Phospho-alpha-D-ribose 1-diphosphate (R01071, EC 2.4.2.17). Catalysed by ATP phosphoribosyltransferase: Desal_3795.
(2) 1-(5-Phospho-D-ribosyl)-ATP <=> Phosphoribosyl-AMP. Reaction R04035. No gene is listed for this step.
(3) Phosphoribosyl-AMP <=> 5-(5-Phospho-D-ribosylaminoformimino)-1-(5-phosphoribosyl)-imidazole-4-carboxamide. Phosphoribosyl-AMP + H2O <=> 5-(5-Phospho-D-ribosylaminoformimino)-1-(5-phosphoribosyl)-imidazole-4-carboxamide (R04037, EC 3.5.4.19). Catalysed by phosphoribosyl-AMP cyclohydrolase: Desal_3796.
(4) 5-(5-Phospho-D-ribosylaminoformimino)-1-(5-phosphoribosyl)-imidazole-4-carboxamide <=> N-(5'-Phospho-D-1'-ribulosylformimino)-5-amino-1-(5''-phospho-D-ribosyl)-4-imidazolecarboxamide (R04640, EC 5.3.1.16). Catalysed by phosphoribosylformimino-5-aminoimidazole carboxamide ribotide isomerase: Desal_1557.
(5) N-(5'-Phospho-D-1'-ribulosylformimino)-5-amino-1-(5''-phospho-D-ribosyl)-4-imidazolecarboxamide <=> D-erythro-1-(Imidazol-4-yl)glycerol 3-phosphate. N-(5'-Phospho-D-1'-ribulosylformimino)-5-amino-1-(5''-phospho-D-ribosyl)-4-imidazolecarboxamide + L-Glutamine <=> D-erythro-1-(Imidazol-4-yl)glycerol 3-phosphate + 1-(5'-Phosphoribosyl)-5-amino-4-imidazolecarboxamide + L-Glutamate (R04558, EC 4.3.2.10). Catalysed by imidazole glycerol-phosphate synthase subunit HisF: Desal_1309; imidazole glycerol-phosphate synthase subunit HisH: Desal_1310.
(6) D-erythro-1-(Imidazol-4-yl)glycerol 3-phosphate <=> 3-(Imidazol-4-yl)-2-oxopropyl phosphate. D-erythro-1-(Imidazol-4-yl)glycerol 3-phosphate <=> 3-(Imidazol-4-yl)-2-oxopropyl phosphate + H2O (R03457, EC 4.2.1.19). Catalysed by imidazoleglycerol-phosphate dehydratase: Desal_1555.
(7) 3-(Imidazol-4-yl)-2-oxopropyl phosphate <=> L-Histidinol phosphate. L-Histidinol phosphate + 2-Oxoglutarate <=> 3-(Imidazol-4-yl)-2-oxopropyl phosphate + L-Glutamate (R03243, EC 2.6.1.9). Catalysed by histidinol-phosphate aminotransferase: Desal_0178, Desal_2940.
(8) L-Histidinol phosphate <=> L-Histidinol. Reaction R03013. No gene is listed for this step.
(9) L-Histidinol <=> L-Histidinal. L-Histidinol + NAD+ <=> L-Histidinal + NADH + H+ (R03012, EC 1.1.1.23). Catalysed by histidinol dehydrogenase: Desal_2020.
(10) L-Histidinal <=> L-Histidine. L-Histidinal + H2O + NAD+ <=> L-Histidine + NADH + H+ (R01163, EC 1.1.1.23). Catalysed by histidinol dehydrogenase: Desal_2020.

Siroheme biosynthesis, glutamyl-tRNA => siroheme (module M00846, partly present):
(1) L-Glutamyl-tRNA(Glu) <=> (S)-4-Amino-5-oxopentanoate. L-Glutamyl-tRNA(Glu) + NADPH + H+ <=> (S)-4-Amino-5-oxopentanoate + tRNA(Glu) + NADP+ (R04109, EC 1.2.1.70). Catalysed by glutamyl-tRNA reductase: Desal_1970.
(2) (S)-4-Amino-5-oxopentanoate <=> 5-Aminolevulinate. 5-Aminolevulinate <=> (S)-4-Amino-5-oxopentanoate (R02272, EC 5.4.3.8). Catalysed by glutamate-1-semialdehyde 2,1-aminomutase: Desal_0753.
(3) 5-Aminolevulinate <=> Porphobilinogen. 2 5-Aminolevulinate <=> Porphobilinogen + 2 H2O (R00036, EC 4.2.1.24). Catalysed by porphobilinogen synthase: Desal_1241.
(4) Porphobilinogen <=> Hydroxymethylbilane. 4 Porphobilinogen + H2O <=> Hydroxymethylbilane + 4 Ammonia (R00084, EC 2.5.1.61). Catalysed by hydroxymethylbilane synthase: Desal_0642.
(5) Hydroxymethylbilane <=> Uroporphyrinogen III. Hydroxymethylbilane <=> Uroporphyrinogen III + H2O (R03165, EC 4.2.1.75). Catalysed by uroporphyrinogen III methyltransferase / synthase: Desal_0251.
(6) Uroporphyrinogen III <=> Precorrin 2. 2 S-Adenosyl-L-methionine + Uroporphyrinogen III <=> 2 S-Adenosyl-L-homocysteine + Precorrin 2 (R03194, EC 2.1.1.107). Catalysed by uroporphyrinogen III methyltransferase / synthase: Desal_0251.
(7) Precorrin 2 <=> Sirohydrochlorin. Precorrin 2 + NAD+ <=> Sirohydrochlorin + NADH + H+ (R03947, EC 1.3.1.76). Catalysed by precorrin-2 dehydrogenase: Desal_1968.
(8) Sirohydrochlorin <=> Siroheme. Reaction R02864. No gene is listed for this step.

Shikimate pathway, phosphoenolpyruvate + erythrose-4P => chorismate (module M00022, partly present):
(1) Phosphoenolpyruvate + D-Erythrose 4-phosphate <=> 2-Dehydro-3-deoxy-D-arabino-heptonate 7-phosphate. Reaction R01826. No gene is listed for this step.
(2) 2-Dehydro-3-deoxy-D-arabino-heptonate 7-phosphate <=> 3-Dehydroquinate. 2-Dehydro-3-deoxy-D-arabino-heptonate 7-phosphate <=> 3-Dehydroquinate + Orthophosphate (R03083, EC 4.2.3.4). Catalysed by 3-dehydroquinate synthase: Desal_0807.
(3) 3-Dehydroquinate <=> 3-Dehydroshikimate. 3-Dehydroquinate <=> 3-Dehydroshikimate + H2O (R03084, EC 4.2.1.10). Catalysed by 3-dehydroquinate dehydratase II: Desal_1894.
(4) 3-Dehydroshikimate <=> Shikimate. Reaction R02413. No gene is listed for this step.
(5) Shikimate <=> Shikimate 3-phosphate. ATP + Shikimate <=> ADP + Shikimate 3-phosphate (R02412, EC 2.7.1.71). Catalysed by shikimate kinase: Desal_0636, Desal_1055.
(6) Shikimate 3-phosphate <=> 5-O-(1-Carboxyvinyl)-3-phosphoshikimate. Phosphoenolpyruvate + Shikimate 3-phosphate <=> Orthophosphate + 5-O-(1-Carboxyvinyl)-3-phosphoshikimate (R03460, EC 2.5.1.19). Catalysed by 3-phosphoshikimate 1-carboxyvinyltransferase: Desal_3062.
(7) 5-O-(1-Carboxyvinyl)-3-phosphoshikimate <=> Chorismate. 5-O-(1-Carboxyvinyl)-3-phosphoshikimate <=> Chorismate + Orthophosphate (R01714, EC 4.2.3.5). Catalysed by chorismate synthase: Desal_1056.

Threonine biosynthesis, aspartate => homoserine => threonine (module M00018, partly present):
(1) L-Aspartate <=> 4-Phospho-L-aspartate. Reaction R00480 (Desal_1997), as in step 1 of module M00527.
(2) 4-Phospho-L-aspartate <=> L-Aspartate 4-semialdehyde. Reaction R02291 (Desal_2301), as in step 2 of module M00527.
(3) L-Aspartate 4-semialdehyde <=> L-Homoserine. L-Homoserine + NAD+ <=> L-Aspartate 4-semialdehyde + NADH + H+ (R01773, EC 1.1.1.3). Catalysed by homoserine dehydrogenase: Desal_2440. Alternatively: L-Homoserine + NADP+ <=> L-Aspartate 4-semialdehyde + NADPH + H+ (R01775, EC 1.1.1.3). Catalysed by homoserine dehydrogenase: Desal_2440.
(4) L-Homoserine <=> O-Phospho-L-homoserine. Reaction R01771. No gene is listed for this step.
(5) O-Phospho-L-homoserine <=> L-Threonine. O-Phospho-L-homoserine + H2O <=> L-Threonine + Orthophosphate (R01466, EC 4.2.3.1). Catalysed by threonine synthase: Desal_2029.

Ornithine-ammonia cycle (module M00978, partly present):
(1) Ammonia <=> L-Glutamine. ATP + L-Glutamate + Ammonia <=> ADP + Orthophosphate + L-Glutamine (R00253, EC 6.3.1.2). Catalysed by glutamine synthetase: Desal_2290, Desal_3792.
(2) L-Glutamine <=> Carbamoyl phosphate. 2 ATP + L-Glutamine + HCO3- + H2O <=> 2 ADP + Orthophosphate + L-Glutamate + Carbamoyl phosphate (R00575, EC 6.3.5.5). Catalysed by carbamoyl-phosphate synthase large subunit: Desal_2171, Desal_3605, Desal_3636; carbamoyl-phosphate synthase small subunit: Desal_0978.
(3) Carbamoyl phosphate <=> L-Citrulline. Carbamoyl phosphate + L-Ornithine <=> Orthophosphate + L-Citrulline (R01398, EC 2.1.3.3). Catalysed by ornithine carbamoyltransferase: Desal_1784.
(4) L-Citrulline <=> N-(L-Arginino)succinate. ATP + L-Citrulline + L-Aspartate <=> AMP + Diphosphate + N-(L-Arginino)succinate (R01954, EC 6.3.4.5). Catalysed by argininosuccinate synthase: Desal_1785.
(5) N-(L-Arginino)succinate <=> L-Arginine. N-(L-Arginino)succinate <=> Fumarate + L-Arginine (R01086, EC 4.3.2.1). Catalysed by argininosuccinate lyase: Desal_1786.
(6) L-Arginine <=> CO2 + Ammonia. Reaction R13308. No gene is listed for this step.

Pantothenate biosynthesis, valine/L-aspartate => pantothenate (module M00119, partly present):
(1) L-Valine <=> 3-Methyl-2-oxobutanoic acid. Reaction R01214 (Desal_2302, Desal_2437), as in step 5 of module M00019.
(2) 3-Methyl-2-oxobutanoic acid <=> 2-Dehydropantoate. 5,10-Methylenetetrahydrofolate + 3-Methyl-2-oxobutanoic acid + H2O <=> Tetrahydrofolate + 2-Dehydropantoate (R01226, EC 2.1.2.11). Catalysed by 3-methyl-2-oxobutanoate hydroxymethyltransferase: Desal_0118.
(3) 2-Dehydropantoate <=> (R)-Pantoate. Reaction R02472. No gene is listed for this step.
(4) New starting compound: L-Aspartate <=> beta-Alanine. L-Aspartate <=> beta-Alanine + CO2 (R00489, EC 4.1.1.11, 4.1.1.15). Catalysed by aspartate 1-decarboxylase: Desal_2246; glutamate decarboxylase: Desal_3551.
(5) (R)-Pantoate + beta-Alanine <=> Pantothenate. ATP + (R)-Pantoate + beta-Alanine <=> AMP + Diphosphate + Pantothenate (R02473, EC 6.3.2.1). Catalysed by pantoate--beta-alanine ligase: Desal_1279.

Phenylalanine biosynthesis, chorismate => phenylpyruvate => phenylalanine (module M00024, partly present):
(1) Chorismate <=> Prephenate (R01715, EC 5.4.99.5). Catalysed by chorismate mutase: Desal_0806; chorismate mutase / prephenate dehydratase: Desal_3063.
(2) Prephenate <=> Phenylpyruvate. Prephenate <=> Phenylpyruvate + H2O + CO2 (R01373, EC 4.2.1.51). Catalysed by chorismate mutase / prephenate dehydratase: Desal_3063.
(3) Phenylpyruvate <=> L-Phenylalanine. L-Phenylalanine + 2-Oxoglutarate <=> Phenylpyruvate + L-Glutamate (R00694, EC 2.6.1.1, 2.6.1.9). Catalysed by aspartate aminotransferase: Desal_3772; histidinol-phosphate aminotransferase: Desal_0178, Desal_2940; aspartate aminotransferase: Desal_3407.

Trehalose biosynthesis, D-glucose-1P => trehalose (module M00565, partly present):
(1) D-Glucose 1-phosphate <=> ADP-glucose. Reaction R00948. No gene is listed for this step.
(2) ADP-glucose <=> Amylose. ADP-glucose + Amylose <=> ADP + Amylose (R02421, EC 2.4.1.21). Catalysed by starch synthase: Desal_2792.
(3) Amylose <=> Starch (R02110, EC 2.4.1.18). Catalysed by 1,4-alpha-glucan branching enzyme: Desal_2791.
(4) Starch <=> Maltodextrin. Reaction R11261. No gene is listed for this step.
(5) Maltodextrin <=> 1-alpha-D-[(1->4)-alpha-D-Glucosyl](n-1)-alpha-D-glucopyranoside. Reaction R01824. No gene is listed for this step.
(6) 1-alpha-D-[(1->4)-alpha-D-Glucosyl](n-1)-alpha-D-glucopyranoside <=> alpha,alpha-Trehalose. 1-alpha-D-[(1->4)-alpha-D-Glucosyl](n-1)-alpha-D-glucopyranoside + H2O <=> alpha,alpha-Trehalose + Maltodextrin (R11256, EC 3.2.1.141). Catalysed by maltooligosyltrehalose trehalohydrolase: Desal_1075.

dTDP-L-olivose biosynthesis (module M00801, partly present):
(1) dTDP-4-oxo-6-deoxy-D-glucose <=> dTDP-3,4-dioxo-2,6-dideoxy-D-glucose. dTDP-4-oxo-6-deoxy-D-glucose <=> dTDP-3,4-dioxo-2,6-dideoxy-D-glucose + H2O (R05518, EC 4.2.1.159). Catalysed by dTDP-4-dehydro-6-deoxy-alpha-D-glucopyranose 2,3-dehydratase: Desal_3612.
(2) dTDP-3,4-dioxo-2,6-dideoxy-D-glucose <=> dTDP-4-oxo-2,6-dideoxy-D-glucose. dTDP-3,4-dioxo-2,6-dideoxy-D-glucose + NADPH + H+ <=> dTDP-4-oxo-2,6-dideoxy-D-glucose + NADP+ (R05526, EC 1.1.1.384). Catalysed by dTDP-3,4-didehydro-2,6-dideoxy-alpha-D-glucose 3-reductase: Desal_3611.
(3) dTDP-4-oxo-2,6-dideoxy-D-glucose <=> dTDP-4-oxo-2,6-dideoxy-L-mannose. Reaction R08597. No gene is listed for this step.
(4) dTDP-4-oxo-2,6-dideoxy-L-mannose <=> dTDP-L-olivose. Reaction R06434. No gene is listed for this step.

Further reactions:
- trans-Anhydromevalonate 5-phosphate <=> Isopentenyl phosphate. trans-Anhydromevalonate 5-phosphate <=> Isopentenyl phosphate + CO2 (R12895, EC 4.1.1.126). Catalysed by flavin prenyltransferase: Desal_2015.
- L-Glutamate <=> L-Glutamyl-tRNA(Glu). tRNA(Glu) + L-Glutamate + ATP <=> L-Glutamyl-tRNA(Glu) + Diphosphate + AMP (R05578, EC 6.1.1.17). Catalysed by glutamyl-tRNA synthetase: Desal_0671.
- 2-Phosphoglycolate <=> Glycolate. 2-Phosphoglycolate + H2O <=> Glycolate + Orthophosphate (R01334, EC 3.1.3.18). Catalysed by phosphoglycolate phosphatase: Desal_0495.
- Glycolate + Oxygen <=> Glyoxylate + Hydrogen peroxide (R00475, EC 1.1.3.15). Catalysed by glycolate dehydrogenase FAD-linked subunit: Desal_0210, Desal_2572; glycolate dehydrogenase iron-sulfur subunit: Desal_0211, Desal_2571.
- Glyoxylate + L-Glutamate <=> 2-Oxoglutarate + Glycine. Glycine + 2-Oxoglutarate <=> Glyoxylate + L-Glutamate (R00372, EC 2.6.1.-). Catalysed by 2-aminoadipate transaminase: Desal_1473.
- Glycine <=> L-Serine. 5,10-Methylenetetrahydrofolate + Glycine + H2O <=> Tetrahydrofolate + L-Serine (R00945, EC 2.1.2.1). Catalysed by glycine hydroxymethyltransferase: Desal_0657, Desal_1305.
- Hydroxypyruvate <=> D-Glycerate. D-Glycerate + NAD+ <=> Hydroxypyruvate + NADH + H+ (R01388, EC 1.1.1.29). Catalysed by glycerate dehydrogenase: Desal_2628.
- Glycine <=> Ammonia. Glycine + Tetrahydrofolate + NAD+ <=> 5,10-Methylenetetrahydrofolate + Ammonia + CO2 + NADH + H+ (R01221, EC 1.4.1.27). Catalysed by glycine cleavage system P protein (glycine dehydrogenase) subunit 1: Desal_2995; glycine cleavage system P protein (glycine dehydrogenase) subunit 2: Desal_2996; dihydrolipoyl dehydrogenase: Desal_2997, Desal_3027; glycine cleavage system T protein (aminomethyltransferase): Desal_1927; glycine cleavage system H protein: Desal_2994, Desal_3026.
- Demethylmenaquinol <=> Menaquinol. Demethylmenaquinol + S-Adenosyl-L-methionine <=> Menaquinol + S-Adenosyl-L-homocysteine (R09736, EC 2.1.1.163). Catalysed by demethylmenaquinone methyltransferase / 2-methoxy-6-polyprenyl-1,4-benzoquinol methylase: Desal_0759.
- 4-Hydroxybenzoate + all-trans-Polyprenyl diphosphate <=> 4-Hydroxy-3-polyprenylbenzoate. all-trans-Polyprenyl diphosphate + 4-Hydroxybenzoate <=> 4-Hydroxy-3-polyprenylbenzoate + Diphosphate (R05000, EC 2.5.1.39). Catalysed by 4-hydroxybenzoate polyprenyltransferase: Desal_3445.
- 4-Hydroxy-3-polyprenylbenzoate <=> 2-Polyprenylphenol. 2-Polyprenylphenol + CO2 <=> 4-Hydroxy-3-polyprenylbenzoate (R04985, EC 4.1.1.98). Catalysed by 4-hydroxy-3-polyprenylbenzoate decarboxylase: Desal_2281; flavin prenyltransferase: Desal_2015.
- 2-Methoxy-6-all-trans-polyprenyl-1,4-benzoquinol <=> 5-Methoxy-2-methyl-3-(all-trans-polyprenyl)benzene-1,4-diol. S-Adenosyl-L-methionine + 2-Methoxy-6-all-trans-polyprenyl-1,4-benzoquinol <=> S-Adenosyl-L-homocysteine + 5-Methoxy-2-methyl-3-(all-trans-polyprenyl)benzene-1,4-diol (R09737, EC 2.1.1.201). Catalysed by demethylmenaquinone methyltransferase / 2-methoxy-6-polyprenyl-1,4-benzoquinol methylase: Desal_0759.
- D-Fructose 6-phosphate <=> D-Mannose 6-phosphate. D-Mannose 6-phosphate <=> D-Fructose 6-phosphate (R00772, EC 5.3.1.8). Catalysed by mannose-1-phosphate guanylyltransferase / mannose-6-phosphate isomerase: Desal_0567.
- D-Mannose 6-phosphate <=> D-Mannose 1-phosphate (R01818, EC 5.4.2.8). Catalysed by phosphomannomutase / phosphoglucomutase: Desal_0173.
- D-Mannose 1-phosphate <=> GDP-mannose. GTP + D-Mannose 1-phosphate <=> Diphosphate + GDP-mannose (R00885, EC 2.7.7.13). Catalysed by mannose-1-phosphate guanylyltransferase / mannose-6-phosphate isomerase: Desal_0567.
- Anthraniloyl-CoA <=> 2-Methylquinolin-4-ol. Anthraniloyl-CoA + 2 Malonyl-CoA <=> 2-Methylquinolin-4-ol + 3 CO2 + 3 CoA (R12049, EC 2.3.1.-). Catalysed by acyl carrier protein: Desal_0524, Desal_0537, Desal_0659.
- Indoleglycerol phosphate <=> Indole. Indoleglycerol phosphate <=> Indole + D-Glyceraldehyde 3-phosphate (R02340, EC 4.2.1.20). Catalysed by tryptophan synthase alpha chain: Desal_3054; tryptophan synthase beta chain: Desal_3010, Desal_3055.
- L-Methionine <=> S-Adenosyl-L-methionine. Orthophosphate + Diphosphate + S-Adenosyl-L-methionine <=> ATP + L-Methionine + H2O (R00177, EC 2.5.1.6). Catalysed by S-adenosylmethionine synthetase: Desal_1278.
- Acetyl-CoA + Oxaloacetate <=> Citrate. Citrate + CoA <=> Acetyl-CoA + H2O + Oxaloacetate (R00351, EC 2.3.3.1). Catalysed by citrate synthase: Desal_0827.
- L-Arogenate <=> L-Phenylalanine. L-Arogenate <=> L-Phenylalanine + H2O + CO2 (R00691, EC 4.2.1.51). Catalysed by chorismate mutase / prephenate dehydratase: Desal_3063.
